Pathway: Nitrogen cycle - Methanoplanus endosymbiosus
KEGG pathway mend01310
Organism: Methanoplanus endosymbiosus (Prokaryotes > Archaea > Methanobacteriota > Methanoplanus)
The steps and any description are KEGG's general ones. This genome's genes are matched to them by orthology.
Class: Pathway map

Reactions
- Nitrogen => Ammonia. 16 ATP + Nitrogen + 8 Reduced ferredoxin + 8 H+ + 16 H2O <=> 16 Orthophosphate + 16 ADP + 8 Oxidized ferredoxin + 2 Ammonia + Hydrogen (R05185, EC 1.18.6.1). Catalysed by nitrogenase iron protein NifH: cfbC (L6E24_09740).
